Aliivibrio_sp_A23_bc67_testmultiplegenomes (TheMEMOLab/SalmonMicrobialGenomeAtlas_SMGA): Propanoate metabolism
Organism: an organism or community that the file does not name
6 reactions and 10 genes.
The model file names no subsystems; reactions are grouped by the subsystem or pathway that their identifiers have in BiGG, VMH, KEGG or MetaCyc, so a group may be only a fragment of its pathway.

1. Propionyladenylate CoA propionyltransferase, EC 6.2.1.1, 6.2.1.17
   CoA + Propinol adenylate -> H+ + AMP + Propanoyl-CoA  (cytosol)
   Genes: Aliivibrio_sp._A23_bc67__testmultiplegenomes.RAST.CDS.428

2. propanoyl CoA phosphate propanoyltransferase, EC 2.3.1.-, 2.3.1.222, 2.3.1.8
   Phosphate + Propanoyl-CoA <-> CoA + Propanoyl phosphate  (cytosol)
   Genes: Aliivibrio_sp._A23_bc67__testmultiplegenomes.RAST.CDS.2187

3. propanoyl CoA formate C propanoyltransferase, EC 2.3.1.-, 2.3.1.54
   CoA + 2-Oxobutanoate <-> Formate + Propanoyl-CoA  (cytosol)
   Genes: Aliivibrio_sp._A23_bc67__testmultiplegenomes.RAST.CDS.1218

4. glycerone phosphate phosphate lyase methylglyoxal forming, EC 4.2.3.3
   Dihydroxyacetone phosphate -> Phosphate + Methylglyoxal  (cytosol)
   Genes: Aliivibrio_sp._A23_bc67__testmultiplegenomes.RAST.CDS.1185

5. Propane 1 3 diol NAD plus 1 oxidoreductase, EC 1.1.1.1, 1.1.1.202
   H+ + NADH + Propanal <-> NAD+ + 1-Propanol  (cytosol)
   Genes: Aliivibrio_sp._A23_bc67__testmultiplegenomes.RAST.CDS.2098 or Aliivibrio_sp._A23_bc67__testmultiplegenomes.RAST.CDS.1899 or Aliivibrio_sp._A23_bc67__testmultiplegenomes.RAST.CDS.1792 or Aliivibrio_sp._A23_bc67__testmultiplegenomes.RAST.CDS.1898 or Aliivibrio_sp._A23_bc67__testmultiplegenomes.RAST.CDS.3632

6. 2S 3R 3 Hydroxybutane 1 2 3 tricarboxylate hydro lyase, EC 4.2.1.99
   Methylisocitrate <-> H2O + Cis-2-Methylaconitate  (cytosol)
   Genes: Aliivibrio_sp._A23_bc67__testmultiplegenomes.RAST.CDS.641

Genes: Aliivibrio_sp._A23_bc67__testmultiplegenomes.RAST.CDS.2187, Aliivibrio_sp._A23_bc67__testmultiplegenomes.RAST.CDS.428, Aliivibrio_sp._A23_bc67__testmultiplegenomes.RAST.CDS.1185, Aliivibrio_sp._A23_bc67__testmultiplegenomes.RAST.CDS.2098, Aliivibrio_sp._A23_bc67__testmultiplegenomes.RAST.CDS.1899, Aliivibrio_sp._A23_bc67__testmultiplegenomes.RAST.CDS.1792, Aliivibrio_sp._A23_bc67__testmultiplegenomes.RAST.CDS.1898, Aliivibrio_sp._A23_bc67__testmultiplegenomes.RAST.CDS.3632, Aliivibrio_sp._A23_bc67__testmultiplegenomes.RAST.CDS.641, Aliivibrio_sp._A23_bc67__testmultiplegenomes.RAST.CDS.1218